One subsystem of AGORA2 Streptococcus agalactiae STIR CD 24, a genome-scale metabolic model of Streptococcus agalactiae STIR CD 24, version 2.01: 5 reactions and 10 genes.

- S-Alkyl-L-cysteine S-oxide ⇌ 2-aminoacrylic acid + Alkyl sulfenate in the cytosol. S-Alkyl-L-cysteine S-oxide alkyl-sulfenate-lyase, encoded by SAG0128_RS113935 or WP_000568316.1.
- 2 Aryl thiol + Hydroperoxide ⇌ H2O + alcohol + Oxidized thiol-containing reductant (R-S-S-R) in the cytosol. thiol-containing-reductant:hydroperoxide oxidoreductase, encoded by ahpC [WP_000060538.1].
- Acetoacetate + Coenzyme M + NADP+ ⇌ CO2 + NADPH + 2-(2-Oxopropylthio)ethanesulfonate in the cytosol. 2-mercaptoethanesulfonate,acetoacetate:NADP+ oxidoreductase, encoded by WP_000272353.1.
- H+ + NADPH + Oxidized thioredoxin ⇌ NADP+ + Reduced thioredoxin in the cytosol. Thioredoxin reductase (EC 1.8.1.9), encoded by SAG0128_RS115415 or SAG0128_RS113550.
- 2 Reduced glutathione + thiosulfate(2-) ⇌ Oxidized glutathione + Hydrogen sulfide + Sulfite in the cytosol. Thiosulfate thiol sulfurtransferase, encoded by QOR44_RS05490 [WP_000863504.1] or WP_000639608.1 or SAG0128_RS119875 or WP_000173347.1.

Subsystem: Sulfur metabolism